One subsystem of Arabidopsis (sysbiolux/ISB705MetabolicNetworkModeling), a genome-scale metabolic model of Arabidopsis thaliana: 19 reactions and 36 genes.
The model file names no subsystems; reactions are grouped by the subsystem or pathway that their identifiers have in BiGG, VMH, KEGG or MetaCyc, so a group may be only a fragment of its pathway.

1. glycoside hydrolase family 47 protein
   G00011 + 4 H2O_x <-> 4 D-Mannose + G00012
   Genes: MNS3 [AT1G30000]

2. alpha-1,3-mannosyl-glycoprotein beta-1,2-N-acetylglucosaminyltransferase, putative
   G00012 + UDP-N-acetyl-D-glucosamine <-> G00013 + UDP
   Genes: CGL1 [AT4G38240]

3. glycosyl hydrolase family 38 (alpha-mannosidase)
   G00013 + 2 H2O_x -> 2 D-Mannose + G00014
   Genes: GMII [AT5G14950]

4. glycosyl transferase family 1 protein
   G10526 + GDP-D-mannose -> G00006 + GDP

5. alpha-1,3-mannosyltransferase
   Dolichyl phosphate D-mannose + G00006 -> Dolichyl phosphate + G10595
   Genes: CALS1 [AT1G05570] or AT1G11880 or AT1G14070 or FUT6 [AT1G14080] or EBS3 [AT1G16900] or EBS1 [AT1G71220] or FUT13 [AT1G71990] or AT1G78800 or FUT2 [AT2G03210] or CALS5 [AT2G13680] or FUT10 [AT2G15350] or FUT5 [AT2G15370] or LEW3 [AT2G40190] or AT2G44660 or GAUT9 [AT3G02350] or QUA1 [AT3G25140] or SQD2 [AT5G01220] or ALG10 [AT5G02410] or AT5G14850 or PNT1 [AT5G22130] or AT5G38460

6. glycosyl transferase family 2 protein
   Dolichyl phosphate + UDP-glucose <-> Dolichyl beta-D-glucosyl phosphate + UDP
   Genes: AT2G39630

7. dolichyl-phosphate beta-D-mannosyltransferase, putative / dolichol-phosphate mannosyltransferase, putative / mannose-P-dolichol synthase, putative
   Dolichyl phosphate + GDP-mannose -> Dolichyl phosphate D-mannose + GDP
   Genes: DPMS1 [AT1G20575]

8. curculin-like (mannose-binding) lectin family protein
   Dolichyl phosphate D-mannose + G10595 -> Dolichyl phosphate + G10596
   Genes: CALS1 [AT1G05570] or AT1G11880 or AT1G14070 or FUT6 [AT1G14080] or EBS3 [AT1G16900] or EBS1 [AT1G71220] or FUT13 [AT1G71990] or AT1G78800 or FUT2 [AT2G03210] or CALS5 [AT2G13680] or FUT10 [AT2G15350] or FUT5 [AT2G15370] or LEW3 [AT2G40190] or AT2G44660 or GAUT9 [AT3G02350] or QUA1 [AT3G25140] or SQD2 [AT5G01220] or ALG10 [AT5G02410] or AT5G14850 or PNT1 [AT5G22130] or AT5G38460

9. UDP-GlcNAc:dolichol phosphate N-acetylglucosamine-1-phosphate transferase
   Dolichyl phosphate + UDP-N-acetyl-D-glucosamine -> N-Acetyl-D-glucosaminyldiphosphodolichol + UMP
   Genes: GPT [AT2G41490] or AT3G57220

10. glycosyltransferase family protein 28
   N-Acetyl-D-glucosaminyldiphosphodolichol + UDP-N-acetyl-D-glucosamine -> N,N'-Chitobiosyldiphosphodolichol + UDP
   Genes: AT4G16710 or AT4G18230

11. glycosyl transferase family 1 protein
   GDP-D-mannose + N,N'-Chitobiosyldiphosphodolichol -> G00003 + GDP
   Genes: AT1G16570

12. glycosyl transferase family 1 protein
   G00003 + GDP-D-mannose -> G00004 + GDP
   Genes: AT1G78800

13. curculin-like (mannose-binding) lectin family protein
   Dolichyl phosphate D-mannose + G10597 -> Dolichyl phosphate + G00007
   Genes: CALS1 [AT1G05570] or AT1G11880 or AT1G14070 or FUT6 [AT1G14080] or EBS3 [AT1G16900] or EBS1 [AT1G71220] or FUT13 [AT1G71990] or AT1G78800 or FUT2 [AT2G03210] or CALS5 [AT2G13680] or FUT10 [AT2G15350] or FUT5 [AT2G15370] or LEW3 [AT2G40190] or AT2G44660 or GAUT9 [AT3G02350] or QUA1 [AT3G25140] or SQD2 [AT5G01220] or ALG10 [AT5G02410] or AT5G14850 or PNT1 [AT5G22130] or AT5G38460

14. ALG6, ALG8 glycosyltransferase family
   Dolichyl D-glucosyl phosphate + G00007 -> Dolichyl phosphate + G10598
   Genes: CALS1 [AT1G05570] or AT1G11880 or AT1G14070 or FUT6 [AT1G14080] or EBS3 [AT1G16900] or EBS1 [AT1G71220] or FUT13 [AT1G71990] or AT1G78800 or FUT2 [AT2G03210] or CALS5 [AT2G13680] or FUT10 [AT2G15350] or FUT5 [AT2G15370] or LEW3 [AT2G40190] or AT2G44660 or GAUT9 [AT3G02350] or QUA1 [AT3G25140] or SQD2 [AT5G01220] or ALG10 [AT5G02410] or AT5G14850 or PNT1 [AT5G22130] or AT5G38460

15. ALG6, ALG8 glycosyltransferase family protein
   Dolichyl D-glucosyl phosphate + G10598 -> Dolichyl phosphate + G10599
   Genes: CALS1 [AT1G05570] or AT1G11880 or AT1G14070 or FUT6 [AT1G14080] or EBS3 [AT1G16900] or EBS1 [AT1G71220] or FUT13 [AT1G71990] or AT1G78800 or FUT2 [AT2G03210] or CALS5 [AT2G13680] or FUT10 [AT2G15350] or FUT5 [AT2G15370] or LEW3 [AT2G40190] or AT2G44660 or GAUT9 [AT3G02350] or QUA1 [AT3G25140] or SQD2 [AT5G01220] or ALG10 [AT5G02410] or AT5G14850 or PNT1 [AT5G22130] or AT5G38460

16. expressed protein
   Dolichyl D-glucosyl phosphate + G10599 -> Dolichyl phosphate + G00008
   Genes: CALS1 [AT1G05570] or AT1G11880 or AT1G14070 or FUT6 [AT1G14080] or EBS3 [AT1G16900] or EBS1 [AT1G71220] or FUT13 [AT1G71990] or AT1G78800 or FUT2 [AT2G03210] or CALS5 [AT2G13680] or FUT10 [AT2G15350] or FUT5 [AT2G15370] or LEW3 [AT2G40190] or AT2G44660 or GAUT9 [AT3G02350] or QUA1 [AT3G25140] or SQD2 [AT5G01220] or ALG10 [AT5G02410] or AT5G14850 or PNT1 [AT5G22130] or AT5G38460

17. ribophorin I family protein
   G00008 + Protein asparagine -> Dolichyl diphosphate + G00009
   Genes: ATDAD1 [AT1G32210] or AT1G76400 or DGL1 [AT5G66680]

18. phosphatidic acid phosphatase (PAP2)-related
   Dolichyl diphosphate + H2O_x -> Dolichyl phosphate + Orthophosphate_p
   Genes: LPPgamma [AT5G03080]

19. alpha-glucosidase, putative
   G00009 + H2O_x -> D-Glucose + G00171
   Genes: AT1G24320

Subsystem: N-Glycan biosynthesis